# Cardiolipin Biosynthesis CL(20:3(11Z,14Z,17Z)/18:1(9Z)/18:4(6Z,9Z,12Z,15Z)/20:2(11Z,14Z)) (SMP0240781)

Organism: Homo sapiens
Category: Metabolite Pathway / Metabolic

## Description
Cardiolipin (CL) is an important component of the inner mitochondrial membrane where it constitutes about 20% of the total lipid composition. It is essential for the optimal function of numerous enzymes that are involved in mitochondrial energy metabolism (Wikipedia). Cardiolipin biosynthesis occurs mainly in the mitochondria, but there also exists an alternative synthesis route for CDP-diacylglycerol that takes place in the endoplasmic reticulum. This second route may supplement this pathway. All membrane-localized enzymes are coloured dark green in the image. First, dihydroxyacetone phosphate (or glycerone phosphate) from glycolysis is used by the cytosolic enzyme glycerol-3-phosphate dehydrogenase [NAD(+)] to synthesize sn-glycerol 3-phosphate. Second, the mitochondrial outer membrane enzyme glycerol-3-phosphate acyltransferase esterifies an acyl-group to the sn-1 position of sn-glycerol 3-phosphate to form 1-acyl-sn-glycerol 3-phosphate (lysophosphatidic acid or LPA). Third, the enzyme 1-acyl-sn-glycerol-3-phosphate acyltransferase converts LPA into phosphatidic acid (PA or 1,2-diacyl-sn-glycerol 3-phosphate) by esterifying an acyl-group to the sn-2 position of the glycerol backbone. PA is then transferred to the inner mitochondrial membrane to continue cardiolipin synthesis. Fourth, magnesium-dependent phosphatidate cytidylyltransferase catalyzes the conversion of PA into CDP-diacylglycerol. Fifth, CDP-diacylglycerol--glycerol-3-phosphate 3-phosphatidyltransferase synthesizes phosphatidylglycerophosphate (PGP). Sixth, phosphatidylglycerophosphatase and protein-tyrosine phosphatase dephosphorylates PGP to form phosphatidylglycerol (PG). Last, cardiolipin synthase catalyzes the synthesis of cardiolipin by transferring a phosphatidyl group from a second CDP-diacylglycerol to PG. It requires a divalent metal cation cofactor.

## Proteins
Glycerol-3-phosphate dehydrogenase [NAD(+)], cytoplasmic (GPD1, P21695); 1-Acyl-sn-glycerol-3-phosphate acyltransferase epsilon (AGPAT5, Q9NUQ2); Phosphatidate cytidylyltransferase 2 (CDS2, O95674); CDP-diacylglycerol--glycerol-3-phosphate 3-phosphatidyltransferase, mitochondrial (PGS1, Q32NB8); Phosphatidylglycerophosphatase and protein-tyrosine phosphatase 1 (PTPMT1, Q8WUK0); Cardiolipin synthase (CRLS1, Q9UJA2); Glycerol-3-phosphate acyltransferase

## Genes in the diagram
GPAM

## Metabolites
Coenzyme A; Cytidine monophosphate; Cytidine triphosphate; Dihydroxyacetone phosphate; Eicosatrienoyl-CoA; Glycerol 3-phosphate; Hydrogen Ion; NAD; NADH; Oleoyl-CoA; PG(16:0/16:0); Phosphate; Pyrophosphate; Water

## Reactions among these elements
1. Dihydroxyacetone phosphate + NADH => Glycerol 3-phosphate + NAD; catalyst: Glycerol-3-phosphate dehydrogenase [NAD(+)], cytoplasmic (GPD1)

## References
PMID 16678169, PMID 21173190, PMID 22409430, PMID 16460752, PMID 24549054, PMID 7772607, PMID 14702039, PMID 17974005